One subsystem of Recon4_BRCA (SysBioChalmers/EnzymeConstrained_humanModels), a genome-scale metabolic model of Homo sapiens: 3 reactions and 5 genes.

- H+ + mercaptopyruvate + sulfite => H2S2O3 + pyruvate in the cytosol. 3-Mercaptopyruvate:Cyanide Sulfurtransferase (EC 2.8.1.2), encoded by MPST or TST. PMID 1953758, 851908.
- cysteine + H2O <=> H+ + H2S + NH4+ + pyruvate in the cytosol. L-Cysteine L-Homocysteine-Lyase (Deaminating) (EC 4.4.1.1), encoded by CTH. PMID 10212249, 629532.
- H+ + H2S + serine => cysteine + H2O in the cytosol. L-Serine Hydro-Lyase (Adding Homocysteine) (EC 4.2.1.22), encoded by CBS or LOC102724560. PMID 681363.

Genes: CTH, CBS, LOC102724560, MPST, TST

Subsystem: Methionine and cysteine metabolism